One subsystem of 1282.4634 (emmamglass/PATHGENN), a genome-scale metabolic model of Staphylococcus epidermidis: 6 reactions and 9 genes.
The model file names no subsystems; reactions are grouped by the subsystem or pathway that their identifiers have in BiGG, VMH, KEGG or MetaCyc, so a group may be only a fragment of its pathway.
Identifiers like lmoi:VV02_08280 are KEGG genes, often of other species, which seem to stand in for this genome's matching genes.

reaction | equation | compartment | EC | gene rule | PMID
4-isopropenyl-7-methyloxepan-2-one lactonohydrolase | (4S,7R)-4-Isopropenyl-7-methyl-2-oxo-oxepanone + H2O -> (3S)-6-Hydroxy-3-isopropenyl-heptanoate + H+ | cytosol | 3.1.1.83 | lmoi:VV02_08280 or seq:SZO_15360 or sphg:AZE99_09390 or lmoi:VV02_16325 | -
Aldehyde:NAD+ oxidoreductase | Perillaldehyde + H2O + NAD <-> Perillic acid + NADH + 2 H+ | cytosol | 1.2.1.3 | ser:SERP2084 or ser:SERP1729 or sld:T261_0279 or seps:DP17_549 | -
limonene,NADPH:oxygen oxidoreductase | (+)-Limonene + NADPH + O2 + H+ -> Limonene oxide + H2O + NADP | cytosol | 1.14.13.107 | sphd:HY78_18285 | -
(S)-limonene,NADH:oxygen oxidoreductase | Limonene + NADH + O2 + H+ -> (4S)-Limonene-1,2-epoxide + H2O + NAD | cytosol | 1.14.13.107 | sphd:HY78_18285 | -
Limonene 1,2-Monooxygenase | NADH + O2 + H+ + (+)-Limonene -> H2O + NAD + Limonene oxide | cytosol | 1.14.13.107 | sphd:HY78_18285 | -
(S)-limonene,NADPH:oxygen oxidoreductase | NADPH + O2 + H+ + Limonene -> H2O + NADP + (4S)-Limonene-1,2-epoxide | cytosol | 1.14.13.107 | sphd:HY78_18285 | -

Subsystem: Limonene and pinene degradation